Transport, periplasmatic in Helicobacter pylori Shi470
Subsystem of AGORA2 Helicobacter pylori Shi470, a genome-scale metabolic model of Helicobacter pylori Shi470, version 2.01. It holds 215 reactions.
Reactions are grouped by the subsystem they have in other AGORA2 strains.

1. 7-Aminoclonazepam diffusion extracellular to periplasm (7A_CZPtex)
   7-Aminoclonazepam [extracellular] <=> 7-Aminoclonazepam [periplasm]

2. 7-Aminoclonazepam transport, reversible, hypothetical reaction, periplasmatic (t7ACZPpp)
   7-Aminoclonazepam [periplasm] <=> 7-Aminoclonazepam [cytoplasm]

3. acetoacetate diffusion extracellular to periplasm (ACACtex)
   Acetoacetate [extracellular] <=> Acetoacetate [periplasm]

4. Acetoacetate Transport via Proton Symport, periplasmatic (ACACt2pp)
   Acetoacetate [periplasm] + H+ [periplasm] <=> Acetoacetate [cytoplasm] + H+ [cytoplasm]

5. acetate diffusion extracellular to periplasm (ACtex)
   Acetate [extracellular] <=> Acetate [periplasm]

6. acetate transporter, periplasmatic (ACtrpp)
   Acetate [periplasm] <=> Acetate [cytoplasm]

7. Adenine diffusion extracellular to periplasm (ADEtex)
   Adenine [extracellular] <=> Adenine [periplasm]

8. Adenosylcobalamin diffusion extracellular to periplasm (ADOCBLtex)
   Adenosylcobalamin [extracellular] <=> Adenosylcobalamin [periplasm]

9. Adenosylcobalamin transport via ABC system, periplasmatic (ADOCBLabcpp)
   Adenosylcobalamin [periplasm] + ATP [cytoplasm] + H2O [cytoplasm] => Adenosylcobalamin [cytoplasm] + ADP [cytoplasm] + H+ [cytoplasm] + phosphate [cytoplasm]

10. 2-Oxoglutarate diffusion extracellular to periplasm (AKGtex)
   2-Oxoglutarate [extracellular] <=> 2-Oxoglutarate [periplasm]

11. 2-oxoglutarate reversible transport via symport, periplasmatic (AKGt2rpp)
   2-Oxoglutarate [periplasm] + H+ [periplasm] <=> 2-Oxoglutarate [cytoplasm] + H+ [cytoplasm]

12. L-alanyl-L-aspartate diffusion extracellular to periplasm (ALAASPtex)
   L-alanyl-L-aspartate [extracellular] <=> L-alanyl-L-aspartate [periplasm]

13. L-alanyl-L-aspartate transport via ABC system, periplasmatic (ALAASPabcpp)
   L-alanyl-L-aspartate [periplasm] + ATP [cytoplasm] + H2O [cytoplasm] => ADP [cytoplasm] + L-alanyl-L-aspartate [cytoplasm] + H+ [cytoplasm] + phosphate [cytoplasm]

14. L-alanyl-L-glutamine diffusion extracellular to periplasm (ALAGLNtex)
   L-alanyl-L-glutamine [extracellular] <=> L-alanyl-L-glutamine [periplasm]

15. L-alanyl-L-glutamine transport via ABC system, periplasmatic (ALAGLNabcpp)
   L-alanyl-L-glutamine [periplasm] + ATP [cytoplasm] + H2O [cytoplasm] => ADP [cytoplasm] + L-alanyl-L-glutamine [cytoplasm] + H+ [cytoplasm] + phosphate [cytoplasm]

16. L-alanyl-L-glutamate diffusion extracellular to periplasm (ALAGLUtex)
   L-alanyl-L-glutamate [extracellular] <=> L-alanyl-L-glutamate [periplasm]

17. L-alanyl-L-glutamate transport via ABC system, periplasmatic (ALAGLUabcpp)
   L-alanyl-L-glutamate [periplasm] + ATP [cytoplasm] + H2O [cytoplasm] => ADP [cytoplasm] + L-alanyl-L-glutamate [cytoplasm] + H+ [cytoplasm] + phosphate [cytoplasm]

18. L-alanylglycine diffusion extracellular to periplasm (ALAGLYtex)
   L-alanylglycine [extracellular] <=> L-alanylglycine [periplasm]

19. L-alanylglycine transport via ABC system, periplasmatic (ALAGLYabcpp)
   L-alanylglycine [periplasm] + ATP [cytoplasm] + H2O [cytoplasm] => ADP [cytoplasm] + L-alanylglycine [cytoplasm] + H+ [cytoplasm] + phosphate [cytoplasm]

20. L-alanyl-L-histidine diffusion extracellular to periplasm (ALAHIStex)
   L-alanyl-L-histidine [extracellular] <=> L-alanyl-L-histidine [periplasm]

21. L-alanyl-L-histidine transport via ABC system, periplasmatic (ALAHISabcpp)
   L-alanyl-L-histidine [periplasm] + ATP [cytoplasm] + H2O [cytoplasm] => ADP [cytoplasm] + L-alanyl-L-histidine [cytoplasm] + H+ [cytoplasm] + phosphate [cytoplasm]

22. L-alanyl-L-leucine diffusion extracellular to periplasm (ALALEUtex)
   L-alanyl-L-leucine [extracellular] <=> L-alanyl-L-leucine [periplasm]

23. L-alanyl-L-leucine transport via ABC system, periplasmatic (ALALEUabcpp)
   L-alanyl-L-leucine [periplasm] + ATP [cytoplasm] + H2O [cytoplasm] => ADP [cytoplasm] + L-alanyl-L-leucine [cytoplasm] + H+ [cytoplasm] + phosphate [cytoplasm]

24. L-alanyl-L-threonine diffusion extracellular to periplasm (ALATHRtex)
   L-alanyl-L-threonine [extracellular] <=> L-alanyl-L-threonine [periplasm]

25. L-alanyl-L-threonine transport via ABC system, periplasmatic (ALATHRabcpp)
   L-alanyl-L-threonine [periplasm] + ATP [cytoplasm] + H2O [cytoplasm] => ADP [cytoplasm] + L-alanyl-L-threonine [cytoplasm] + H+ [cytoplasm] + phosphate [cytoplasm]

26. L-alanine diffusion extracellular to periplasm (ALA_Ltex)
   L-alanine [extracellular] <=> L-alanine [periplasm]

27. L-Alanine Reversible Transport via Proton Symport, periplasmatic (ALAt2rpp)
   L-alanine [periplasm] + H+ [periplasm] <=> L-alanine [cytoplasm] + H+ [cytoplasm]

28. 7-Amino Nitrozepam diffusion extracellular to periplasm (ANZPtex)
   7-Amino Nitrozepam [extracellular] <=> 7-Amino Nitrozepam [periplasm]

29. 7-Amino Nitrozepam transport, reversible, hypothetical reaction, periplasmatic (tANZPpp)
   7-Amino Nitrozepam [periplasm] <=> 7-Amino Nitrozepam [cytoplasm]

30. L-arginine diffusion extracellular to periplasm (ARG_Ltex)
   L-arginine [extracellular] <=> L-arginine [periplasm]

31. L arginine transport in via proton symport, periplasmatic (ARGt2pp)
   L-arginine [periplasm] + H+ [periplasm] => L-arginine [cytoplasm] + H+ [cytoplasm]

32. L-asparagine diffusion extracellular to periplasm (ASN_Ltex)
   L-asparagine [extracellular] <=> L-asparagine [periplasm]

33. L-asparagine reversible transport via proton symport, periplasmatic (ASNt2rpp)
   L-asparagine [periplasm] + H+ [periplasm] <=> L-asparagine [cytoplasm] + H+ [cytoplasm]

34. L-aspartate diffusion extracellular to periplasm (ASP_Ltex)
   L-aspartate [extracellular] <=> L-aspartate [periplasm]

35. L-aspartate reversible transport via proton symport, periplasmatic (ASPt2rpp)
   L-aspartate [periplasm] + H+ [periplasm] <=> L-aspartate [cytoplasm] + H+ [cytoplasm]

36. Biotin diffusion extracellular to periplasm (BTNtex)
   Biotin [extracellular] <=> Biotin [periplasm]

37. butyrate diffusion extracellular to periplasm (BUTtex)
   Butyrate [extracellular] <=> Butyrate [periplasm]

38. Butyrate Transport via Proton Symport, Reversible, periplasmatic (BUTt2rpp)
   Butyrate [periplasm] + H+ [periplasm] <=> Butyrate [cytoplasm] + H+ [cytoplasm]

39. Benzamide transport via proton symport, periplasm (BZAMt2rpp)
   Benzamide [periplasm] + H+ [periplasm] <=> Benzamide [cytoplasm] + H+ [cytoplasm]

40. beta-glucuronidase reaction product export Benzoate, periplasmatic (BZtepp)
   benzoate [cytoplasm] => benzoate [periplasm]

41. benzoate diffusion extracellular to periplasm (BZtex)
   benzoate [extracellular] <=> benzoate [periplasm]

42. chenodeoxycholate diffusion extracellular to periplasm (C02528tex)
   chenodeoxycholate [extracellular] <=> chenodeoxycholate [periplasm]

43. calcium(2+) diffusion extracellular to periplasm (CA2tex), EC 3.6.3.8
   calcium(2+) [extracellular] <=> calcium(2+) [periplasm]

44. Calcium transport via proton antiport, irreversible, periplasmatic (CAt4ipp)
   calcium(2+) [periplasm] + H+ [cytoplasm] => calcium(2+) [cytoplasm] + H+ [periplasm]

45. cadmium transport out via ABC system, periplasmatic (CD2abc1pp)
   ATP [cytoplasm] + Cadmium [cytoplasm] + H2O [cytoplasm] => ADP [cytoplasm] + Cadmium [periplasm] + H+ [cytoplasm] + phosphate [cytoplasm]

46. Cadmium diffusion extracellular to periplasm (CD2tex)
   Cadmium [extracellular] <=> Cadmium [periplasm]

47. L-cysteinylglycine diffusion extracellular to periplasm (CGLYtex)
   L-cysteinylglycine [extracellular] <=> L-cysteinylglycine [periplasm]

48. L-cysteinylglycine transport via ABC system, periplasmatic (CGLYabcpp)
   ATP [cytoplasm] + L-cysteinylglycine [periplasm] + H2O [cytoplasm] => ADP [cytoplasm] + L-cysteinylglycine [cytoplasm] + H+ [cytoplasm] + phosphate [cytoplasm]

49. Chloramphenicol diffusion extracellular to periplasm (CHLPHNCLtex)
   Chloramphenicol [extracellular] <=> Chloramphenicol [periplasm]

50. Chloramphenicol transport, reversible, hypothetical reaction, periplasmatic (tCAPpp)
   Chloramphenicol [periplasm] <=> Chloramphenicol [cytoplasm]

51. Cholate diffusion extracellular to periplasm (CHOLATEtex)
   Cholate [extracellular] <=> Cholate [periplasm]

52. Chloride diffusion extracellular to periplasm (CLtex)
   Chloride [extracellular] <=> Chloride [periplasm]

53. Major Facilitator(MFS) TCDB:2.A.1.14.6, periplasmatic (r2137pp)
   Chloride [periplasm] <=> Chloride [cytoplasm]

54. carbon dioxide diffusion extracellular to periplasm (CO2tex)
   CO2 [extracellular] <=> CO2 [periplasm]

55. CO2 Transporter via Diffusion, periplasmatic (CO2tpp)
   CO2 [periplasm] <=> CO2 [cytoplasm]

56. Co2+ diffusion extracellular to periplasm (COBALT2tex)
   Co2+ [extracellular] <=> Co2+ [periplasm]

57. cobalt transport in/out via permease (no H+), periplasmatic (COBALTt5pp)
   Co2+ [cytoplasm] <=> Co2+ [periplasm]

58. Cu2+ diffusion extracellular to periplasm (CU2tex)
   Cu2+ [extracellular] <=> Cu2+ [periplasm]

59. Copper transport via ABC system, periplasmatic (Cuabcpp)
   ATP [cytoplasm] + Cu2+ [periplasm] + H2O [cytoplasm] => ADP [cytoplasm] + Cu2+ [cytoplasm] + H+ [cytoplasm] + phosphate [cytoplasm]

60. Copper export via ATPase, periplasmatic (Cut1pp)
   ATP [cytoplasm] + Cu2+ [cytoplasm] + H2O [cytoplasm] => ADP [cytoplasm] + Cu2+ [periplasm] + H+ [cytoplasm] + phosphate [cytoplasm]

61. L-cysteine diffusion extracellular to periplasm (CYS_Ltex)
   L-cysteine [extracellular] <=> L-cysteine [periplasm]

62. L-cysteine reversible transport via proton symport, periplasmatic (CYSt2rpp)
   L-cysteine [periplasm] + H+ [periplasm] <=> L-cysteine [cytoplasm] + H+ [cytoplasm]

63. Clonazepam diffusion extracellular to periplasm (CZPtex)
   Clonazepam [extracellular] <=> Clonazepam [periplasm]

64. Clonazepam transport, reversible, hypothetical reaction, periplasmatic (tCZPpp)
   Clonazepam [periplasm] <=> Clonazepam [cytoplasm]

65. deoxycholic acid diffusion extracellular to periplasm (DCHACtex)
   deoxycholic acid [extracellular] <=> deoxycholic acid [periplasm]

66. glycochenodeoxycholate diffusion extracellular to periplasm (DGCHOLtex)
   glycochenodeoxycholate [extracellular] <=> glycochenodeoxycholate [periplasm]

67. Fe2+ diffusion extracellular to periplasm (FE2tex)
   Fe2+ [extracellular] <=> Fe2+ [periplasm]

68. iron (II) transport via ABC system, periplasmatic (FE2abcpp)
   ATP [cytoplasm] + Fe2+ [periplasm] + H2O [cytoplasm] => ADP [cytoplasm] + Fe2+ [cytoplasm] + H+ [cytoplasm] + phosphate [cytoplasm]

69. Fe3+ diffusion extracellular to periplasm (FE3tex)
   Fe3+ [extracellular] <=> Fe3+ [periplasm]

70. iron (III) transport via ABC system, periplasmatic (FE3abcpp), EC 3.6.3.30
   ATP [cytoplasm] + Fe3+ [periplasm] + H2O [cytoplasm] => ADP [cytoplasm] + Fe3+ [cytoplasm] + H+ [cytoplasm] + phosphate [cytoplasm]

71. Folate diffusion extracellular to periplasm (FOLtex)
   Folate [extracellular] <=> Folate [periplasm]

72. FOLt, periplasmatic (FOLtpp)
   Folate [periplasm] + H+ [periplasm] <=> Folate [cytoplasm] + H+ [cytoplasm]

73. Fumarate diffusion extracellular to periplasm (FUMtex)
   Fumarate [extracellular] <=> Fumarate [periplasm]

74. fumarate reversible transport via symport, periplasmatic (FUMt2rpp)
   Fumarate [periplasm] + H+ [periplasm] <=> Fumarate [cytoplasm] + H+ [cytoplasm]

75. D-Galactose diffusion extracellular to periplasm (GALtex)
   D-Galactose [extracellular] <=> D-Galactose [periplasm]

76. D-Galactose Transport via Proton Symport, periplasmatic (GALt2_2pp)
   D-Galactose [periplasm] + 2 H+ [periplasm] <=> D-Galactose [cytoplasm] + 2 H+ [cytoplasm]

77. Glycocholate diffusion extracellular to periplasm (GCHOLAtex)
   glycocholate [extracellular] <=> glycocholate [periplasm]

78. D-gluconate diffusion extracellular to periplasm (GLCNtex)
   D-gluconate [extracellular] <=> D-gluconate [periplasm]

79. D-gluconate transport via proton symport, reversible, periplasmatic (GLCNt2rpp)
   D-gluconate [periplasm] + H+ [periplasm] <=> D-gluconate [cytoplasm] + H+ [cytoplasm]

80. D-glucose diffusion extracellular to periplasm (GLC_Dtex)
   D-glucose [extracellular] <=> D-glucose [periplasm]

81. D-glucose transport in via proton symport, periplasmatic (GLCt2pp)
   D-glucose [periplasm] + H+ [periplasm] => D-glucose [cytoplasm] + H+ [cytoplasm]

82. L-glutamine diffusion extracellular to periplasm (GLN_Ltex)
   L-glutamine [extracellular] <=> L-glutamine [periplasm]

83. L-glutamate diffusion extracellular to periplasm (GLU_Ltex)
   L-glutamate [extracellular] <=> L-glutamate [periplasm]

84. Na+/glutamate symport (reversible), periplasmatic (GLUt4rpp)
   L-glutamate [periplasm] + Sodium [periplasm] <=> L-glutamate [cytoplasm] + Sodium [cytoplasm]

85. Glycyl-L-asparagine diffusion extracellular to periplasm (GLYASNtex)
   Glycyl-L-asparagine [extracellular] <=> Glycyl-L-asparagine [periplasm]

86. Glycyl-L-asparagine transport via ABC system, periplasmatic (GLYASNabcpp)
   ATP [cytoplasm] + Glycyl-L-asparagine [periplasm] + H2O [cytoplasm] => ADP [cytoplasm] + Glycyl-L-asparagine [cytoplasm] + H+ [cytoplasm] + phosphate [cytoplasm]

87. Glycyl-L-aspartate diffusion extracellular to periplasm (GLYASPtex)
   Glycyl-L-aspartate [extracellular] <=> Glycyl-L-aspartate [periplasm]

88. Glycyl-L-aspartate transport via ABC system, periplasmatic (GLYASPabcpp)
   ATP [cytoplasm] + Glycyl-L-aspartate [periplasm] + H2O [cytoplasm] => ADP [cytoplasm] + Glycyl-L-aspartate [cytoplasm] + H+ [cytoplasm] + phosphate [cytoplasm]

89. glycine betaine diffusion extracellular to periplasm (GLYBtex)
   glycine betaine [extracellular] <=> glycine betaine [periplasm]

90. Glycine betaine transport via ABC system, periplasmatic (GLYBabcpp)
   ATP [cytoplasm] + glycine betaine [periplasm] + H2O [cytoplasm] => ADP [cytoplasm] + glycine betaine [cytoplasm] + H+ [cytoplasm] + phosphate [cytoplasm]

91. Gly-Cys diffusion extracellular to periplasm (GLYCYStex)
   Gly-Cys [extracellular] <=> Gly-Cys [periplasm]

92. Gly-Cys ABC transporter, periplasmatic (GLYCYSabcpp)
   ATP [cytoplasm] + Gly-Cys [periplasm] + H2O [cytoplasm] => ADP [cytoplasm] + Gly-Cys [cytoplasm] + H+ [cytoplasm] + phosphate [cytoplasm]

93. Glycerol diffusion extracellular to periplasm (GLYCtex)
   Glycerol [extracellular] <=> Glycerol [periplasm]

94. Glycerol Transport via Channel, periplasmatic (GLYCtpp)
   Glycerol [cytoplasm] <=> Glycerol [periplasm]

95. Glycyl-L-glutamine diffusion extracellular to periplasm (GLYGLNtex)
   Glycyl-L-glutamine [extracellular] <=> Glycyl-L-glutamine [periplasm]

96. Glycyl-L-glutamine transport via ABC system, periplasmatic (GLYGLNabcpp)
   ATP [cytoplasm] + Glycyl-L-glutamine [periplasm] + H2O [cytoplasm] => ADP [cytoplasm] + Glycyl-L-glutamine [cytoplasm] + H+ [cytoplasm] + phosphate [cytoplasm]

97. Glycyl-L-glutamate diffusion extracellular to periplasm (GLYGLUtex)
   Glycyl-L-glutamate [extracellular] <=> Glycyl-L-glutamate [periplasm]

98. Glycyl-L-glutamate transport via ABC system, periplasmatic (GLYGLUabcpp)
   ATP [cytoplasm] + Glycyl-L-glutamate [periplasm] + H2O [cytoplasm] => ADP [cytoplasm] + Glycyl-L-glutamate [cytoplasm] + H+ [cytoplasm] + phosphate [cytoplasm]

99. Glycylleucine diffusion extracellular to periplasm (GLYLEUtex)
   Glycylleucine [extracellular] <=> Glycylleucine [periplasm]

100. Transport of Glycylleucine by the Apical Pept1 Amino Acid Transporters, periplasmatic (GLYLEUPEPT1tcpp)
   Glycylleucine [periplasm] + H+ [periplasm] => Glycylleucine [cytoplasm] + H+ [cytoplasm]

101. Glycyl-L-methionine diffusion extracellular to periplasm (GLYMETtex)
   Glycyl-L-methionine [extracellular] <=> Glycyl-L-methionine [periplasm]

102. Glycyl-L-methionine transport via ABC system, periplasmatic (GLYMETabcpp)
   ATP [cytoplasm] + Glycyl-L-methionine [periplasm] + H2O [cytoplasm] => ADP [cytoplasm] + Glycyl-L-methionine [cytoplasm] + H+ [cytoplasm] + phosphate [cytoplasm]

103. Glycylphenylalanine diffusion extracellular to periplasm (GLYPHEtex)
   Glycylphenylalanine [extracellular] <=> Glycylphenylalanine [periplasm]

104. Glycyl-L-phenylalanine transport via ABC system, periplasmatic (GLYPHEabcpp)
   ATP [cytoplasm] + Glycylphenylalanine [periplasm] + H2O [cytoplasm] => ADP [cytoplasm] + Glycylphenylalanine [cytoplasm] + H+ [cytoplasm] + phosphate [cytoplasm]

105. Glycylproline diffusion extracellular to periplasm (GLYPROtex)
   Glycylproline [extracellular] <=> Glycylproline [periplasm]

106. Glycyl-L-proline transport via ABC system, periplasmatic (GLYPROabcpp)
   ATP [cytoplasm] + Glycylproline [periplasm] + H2O [cytoplasm] => ADP [cytoplasm] + Glycylproline [cytoplasm] + H+ [cytoplasm] + phosphate [cytoplasm]

107. Glycyl-L-tyrosine diffusion extracellular to periplasm (GLYTYRtex)
   Glycyl-L-tyrosine [extracellular] <=> Glycyl-L-tyrosine [periplasm]

108. Glycyl-L-tyrosine transport via ABC system, periplasmatic (GLYTYRabcpp)
   ATP [cytoplasm] + Glycyl-L-tyrosine [periplasm] + H2O [cytoplasm] => ADP [cytoplasm] + Glycyl-L-tyrosine [cytoplasm] + H+ [cytoplasm] + phosphate [cytoplasm]

109. Glycine diffusion extracellular to periplasm (GLYtex)
   Glycine [extracellular] <=> Glycine [periplasm]

110. Water diffusion extracellular to periplasm (H2Otex)
   H2O [extracellular] <=> H2O [periplasm]

111. H2O Transport via Diffusion, periplasmatic (H2Otpp)
   H2O [periplasm] <=> H2O [cytoplasm]

112. Hydrogen sulfide diffusion extracellular to periplasm (H2Stex)
   Hydrogen sulfide [extracellular] <=> Hydrogen sulfide [periplasm]

113. h2s transport (diffusion), periplasmatic (H2Stpp)
   Hydrogen sulfide [periplasm] <=> Hydrogen sulfide [cytoplasm]

114. Mercury (Hg+2) ABC transporter, periplasmatic (HG2abcpp)
   ATP [cytoplasm] + H2O [cytoplasm] + Hg2+ [cytoplasm] => ADP [cytoplasm] + H+ [cytoplasm] + Hg2+ [periplasm] + phosphate [cytoplasm]

115. Hg2+ diffusion extracellular to periplasm (HG2tex)
   Hg2+ [extracellular] <=> Hg2+ [periplasm]

116. L-histidine diffusion extracellular to periplasm (HIS_Ltex)
   L-histidine [extracellular] <=> L-histidine [periplasm]

117. L-histidine reversible transport via proton symport, periplasmatic (HISt2rpp)
   H+ [periplasm] + L-histidine [periplasm] <=> H+ [cytoplasm] + L-histidine [cytoplasm]

118. Hypoxanthine diffusion extracellular to periplasm (HXANtex)
   Hypoxanthine [extracellular] <=> Hypoxanthine [periplasm]

119. Hypoxanthine Transport, periplasmatic (HYXNtpp)
   Hypoxanthine [periplasm] <=> Hypoxanthine [cytoplasm]

120. proton diffusion extracellular to periplasm (Htex)
   H+ [extracellular] <=> H+ [periplasm]

121. L-isoleucine diffusion extracellular to periplasm (ILE_Ltex)
   L-isoleucine [extracellular] <=> L-isoleucine [periplasm]

122. L-isoleucine reversible transport via proton symport, periplasmatic (ILEt2rpp)
   H+ [periplasm] + L-isoleucine [periplasm] <=> H+ [cytoplasm] + L-isoleucine [cytoplasm]

123. potassium diffusion extracellular to periplasm (Ktex)
   potassium [extracellular] <=> potassium [periplasm]

124. potassium transport via uniport reversible (facilitated diffusion), periplasmatic (Kt1rpp)
   potassium [periplasm] <=> potassium [cytoplasm]

125. ZN2t4, periplasmatic (ZN2t4pp)
   H+ [periplasm] + potassium [periplasm] + Zinc [cytoplasm] <=> H+ [cytoplasm] + potassium [cytoplasm] + Zinc [periplasm]

126. Zinc diffusion extracellular to periplasm (ZN2tex)
   Zinc [extracellular] <=> Zinc [periplasm]

127. L-lactate diffusion extracellular to periplasm (LAC_Ltex)
   L-lactate [extracellular] <=> L-lactate [periplasm]

128. L-Lactate Reversible Transport via Proton Symport, periplasmatic (L_LACt2rpp)
   H+ [periplasm] + L-lactate [periplasm] <=> H+ [cytoplasm] + L-lactate [cytoplasm]

129. L-leucine diffusion extracellular to periplasm (LEU_Ltex)
   L-leucine [extracellular] <=> L-leucine [periplasm]

130. L-leucine reversible transport via proton symport, periplasmatic (LEUt2rpp)
   H+ [periplasm] + L-leucine [periplasm] <=> H+ [cytoplasm] + L-leucine [cytoplasm]

131. Glycodeoxycholic Acid diffusion extracellular to periplasm (M01989tex)
   Glycodeoxycholic Acid [extracellular] <=> Glycodeoxycholic Acid [periplasm]

132. (S)-malate(2-) diffusion extracellular to periplasm (MAL_Ltex)
   L-malate [extracellular] <=> L-malate [periplasm]

133. na1[c]/malate symporter, periplasmatic (MALNAtpp)
   L-malate [periplasm] + Sodium [periplasm] <=> L-malate [cytoplasm] + Sodium [cytoplasm]

134. L-malate reversible transport via proton symport, periplasmatic (MALt2rpp)
   H+ [periplasm] + L-malate [periplasm] <=> H+ [cytoplasm] + L-malate [cytoplasm]

135. L-methionyl-L-alanine diffusion extracellular to periplasm (METALAtex)
   L-methionyl-L-alanine [extracellular] <=> L-methionyl-L-alanine [periplasm]

136. L-methionyl-L-alanine transport via ABC system, periplasmatic (METALAabcpp)
   ATP [cytoplasm] + H2O [cytoplasm] + L-methionyl-L-alanine [periplasm] => ADP [cytoplasm] + H+ [cytoplasm] + L-methionyl-L-alanine [cytoplasm] + phosphate [cytoplasm]

137. L-methionine-R-sulfoxide diffusion extracellular to periplasm (METSOX_R_Ltex)
   L-methionine-R-sulfoxide [extracellular] <=> L-methionine-R-sulfoxide [periplasm]

138. L-methionine R-oxide transport via ABC system, periplasmatic (METSOX2abcpp)
   ATP [cytoplasm] + H2O [cytoplasm] + L-methionine-R-sulfoxide [periplasm] => ADP [cytoplasm] + H+ [cytoplasm] + L-methionine-R-sulfoxide [cytoplasm] + phosphate [cytoplasm]

139. L-Methionine Sulfoxide diffusion extracellular to periplasm (METSOX_S_Ltex)
   L-Methionine Sulfoxide [extracellular] <=> L-Methionine Sulfoxide [periplasm]

140. L-methionine S-oxide transport via ABC system, periplasmatic (METSOX1abcpp)
   ATP [cytoplasm] + H2O [cytoplasm] + L-Methionine Sulfoxide [periplasm] => ADP [cytoplasm] + H+ [cytoplasm] + L-Methionine Sulfoxide [cytoplasm] + phosphate [cytoplasm]

141. D-Methionine diffusion extracellular to periplasm (MET_Dtex)
   D-Methionine [extracellular] <=> D-Methionine [periplasm]

142. D-methionine transport via ABC system, periplasmatic (METDabcpp)
   ATP [cytoplasm] + H2O [cytoplasm] + D-Methionine [periplasm] => ADP [cytoplasm] + H+ [cytoplasm] + D-Methionine [cytoplasm] + phosphate [cytoplasm]

143. L-methionine diffusion extracellular to periplasm (MET_Ltex)
   L-methionine [extracellular] <=> L-methionine [periplasm]

144. L-methionine transport via ABC system, periplasmatic (METabcpp)
   ATP [cytoplasm] + H2O [cytoplasm] + L-methionine [periplasm] => ADP [cytoplasm] + H+ [cytoplasm] + L-methionine [cytoplasm] + phosphate [cytoplasm]

145. magnesium diffusion extracellular to periplasm (MG2tex)
   magnesium [extracellular] <=> magnesium [periplasm]

146. magnesium transport via ABC system, periplasmatic (MG2abcpp)
   ATP [cytoplasm] + H2O [cytoplasm] + magnesium [periplasm] => ADP [cytoplasm] + H+ [cytoplasm] + magnesium [cytoplasm] + phosphate [cytoplasm]

147. magnesium transport in/out via permease (no H+), periplasmatic (MGt5pp)
   magnesium [cytoplasm] <=> magnesium [periplasm]

148. Menaquinone Secretion/ Uptake (Menaquinone 8), periplasmatic (MK8tpp)
   Menaquinone 8 [cytoplasm] <=> Menaquinone 8 [periplasm]

149. Menaquinone 8 diffusion extracellular to periplasm (MQN8tex)
   Menaquinone 8 [extracellular] <=> Menaquinone 8 [periplasm]

150. Mn2+ diffusion extracellular to periplasm (MN2tex)
   Mn2+ [extracellular] <=> Mn2+ [periplasm]

151. manganese transport in via proton symport, periplasmatic (MNt2pp)
   H+ [periplasm] + Mn2+ [periplasm] => H+ [cytoplasm] + Mn2+ [cytoplasm]

152. Sodium diffusion extracellular to periplasm (NA1tex)
   Sodium [extracellular] <=> Sodium [periplasm]

153. nark, periplasmatic (NARKpp)
   Nitrite [cytoplasm] => Nitrite [periplasm]

154. Nitrite diffusion extracellular to periplasm (NO2tex)
   Nitrite [extracellular] <=> Nitrite [periplasm]

155. sodium transport out via proton antiport, periplasmatic (NAt3pp)
   H+ [periplasm] + Sodium [cytoplasm] => H+ [cytoplasm] + Sodium [periplasm]

156. Nicotinamide transport by proton symport reversible, periplasmatic (NCAMt2rpp)
   H+ [cytoplasm] + Nicotinamide [cytoplasm] <=> H+ [periplasm] + Nicotinamide [periplasm]

157. Nicotinamide diffusion extracellular to periplasm (NCAMtex)
   Nicotinamide [extracellular] <=> Nicotinamide [periplasm]

158. Nitrosochloramphenicol diffusion extracellular to periplasm (NCHLPHNCLtex)
   Nitrosochloramphenicol [extracellular] <=> Nitrosochloramphenicol [periplasm]

159. Nitrosochloramphenicol transport, reversible, hypothetical reaction, periplasmatic (tNCAPpp)
   Nitrosochloramphenicol [periplasm] <=> Nitrosochloramphenicol [cytoplasm]

160. Transport of Ammonium ion, periplasmatic (NH4tbpp)
   Ammonium [periplasm] <=> Ammonium [cytoplasm]

161. Ammonium diffusion extracellular to periplasm (NH4tex)
   Ammonium [extracellular] <=> Ammonium [periplasm]

162. nickel diffusion extracellular to periplasm (NI2tex)
   nickel [extracellular] <=> nickel [periplasm]

163. nickel transport via ABC system, periplasmatic (NIabcpp)
   ATP [cytoplasm] + H2O [cytoplasm] + nickel [periplasm] => ADP [cytoplasm] + H+ [cytoplasm] + nickel [cytoplasm] + phosphate [cytoplasm]

164. Nitrazepam, Benzalin, Neozepam diffusion extracellular to periplasm (NZPtex)
   Nitrazepam, Benzalin, Neozepam [extracellular] <=> Nitrazepam, Benzalin, Neozepam [periplasm]

165. Nitrazepam transport, reversible, hypothetical reaction, periplasmatic (tNZPpp)
   Nitrazepam, Benzalin, Neozepam [periplasm] <=> Nitrazepam, Benzalin, Neozepam [cytoplasm]

166. O2 transport in via diffusion, periplasmatic (O2t5ipp)
   O2 [periplasm] => O2 [cytoplasm]

167. O2 diffusion extracellular to periplasm (O2tex)
   O2 [extracellular] <=> O2 [periplasm]

168. Lead diffusion extracellular to periplasm (PBtex)
   Lead [extracellular] <=> Lead [periplasm]

169. Lead (Pb+2) ABC transporter, periplasmatic (PBtpp)
   ATP [cytoplasm] + H2O [cytoplasm] + Lead [cytoplasm] => ADP [cytoplasm] + H+ [cytoplasm] + Lead [periplasm] + phosphate [cytoplasm]

170. Protoheme diffusion extracellular to periplasm (PHEMEtex)
   Protoheme [extracellular] <=> Protoheme [periplasm]

171. Heme transport via ABC system, periplasmatic (HEMEtipp)
   ATP [cytoplasm] + H2O [cytoplasm] + Protoheme [periplasm] => ADP [cytoplasm] + H+ [cytoplasm] + Protoheme [cytoplasm] + phosphate [cytoplasm]

172. L-phenylalanine diffusion extracellular to periplasm (PHE_Ltex)
   L-phenylalanine [extracellular] <=> L-phenylalanine [periplasm]

173. L-phenylalanine reversible transport via proton symport, periplasmatic (PHEt2rpp)
   H+ [periplasm] + L-phenylalanine [periplasm] <=> H+ [cytoplasm] + L-phenylalanine [cytoplasm]

174. Pimelate diffusion extracellular to periplasm (PIMEtex)
   Pimelate [extracellular] <=> Pimelate [periplasm]

175. pimelate transport via diffusion, reversible, periplasmatic (PIMEtrpp)
   Pimelate [periplasm] <=> Pimelate [cytoplasm]

176. Transport of Orthophosphate, periplasmatic (PIt6bpp)
   H+ [periplasm] + phosphate [periplasm] <=> H+ [cytoplasm] + phosphate [cytoplasm]

177. hydrogenphosphate diffusion extracellular to periplasm (PItex)
   phosphate [extracellular] <=> phosphate [periplasm]

178. (R)-Pantothenate diffusion extracellular to periplasm (PNTO_Rtex)
   (R)-Pantothenate [extracellular] <=> (R)-Pantothenate [periplasm]

179. Pantothenate sodium symporter, periplasmatic (PNTOt4pp)
   Sodium [periplasm] + (R)-Pantothenate [periplasm] => Sodium [cytoplasm] + (R)-Pantothenate [cytoplasm]

180. Diphosphate export via proton symport, periplasmatic (PPIt2epp)
   H+ [cytoplasm] + Diphosphate [cytoplasm] => H+ [periplasm] + Diphosphate [periplasm]

181. Diphosphate diffusion extracellular to periplasm (PPItex)
   Diphosphate [extracellular] <=> Diphosphate [periplasm]

182. L-proline diffusion extracellular to periplasm (PRO_Ltex)
   L-proline [extracellular] <=> L-proline [periplasm]

183. Transport of Proline via Pat4, periplasmatic (PROPAT4tepp)
   L-proline [periplasm] <=> L-proline [cytoplasm]

184. L-proline transport via ABC system, periplasmatic (PROabcpp)
   ATP [cytoplasm] + H2O [cytoplasm] + L-proline [periplasm] => ADP [cytoplasm] + H+ [cytoplasm] + phosphate [cytoplasm] + L-proline [cytoplasm]

185. L proline transport in via proton symport, periplasmatic (PROt2pp)
   H+ [periplasm] + L-proline [periplasm] => H+ [cytoplasm] + L-proline [cytoplasm]

186. Na+/Proline-L Symporter, periplasmatic (PROt4pp)
   Sodium [periplasm] + L-proline [periplasm] => Sodium [cytoplasm] + L-proline [cytoplasm]

187. Putrescine diffusion extracellular to periplasm (PTRCtex)
   Putrescine [extracellular] <=> Putrescine [periplasm]

188. putrescine transport in via proton symport, periplasmatic (PTRCt2pp)
   H+ [periplasm] + Putrescine [periplasm] => H+ [cytoplasm] + Putrescine [cytoplasm]

189. Pyridoxine diffusion extracellular to periplasm (PYDXNtex)
   Pyridoxine [extracellular] <=> Pyridoxine [periplasm]

190. Pyridoxine transport via ECF transporter, periplasmatic (PYDXNabcpp)
   ATP [cytoplasm] + H2O [cytoplasm] + Pyridoxine [periplasm] => ADP [cytoplasm] + H+ [cytoplasm] + phosphate [cytoplasm] + Pyridoxine [cytoplasm]

191. pyruvate diffusion extracellular to periplasm (PYRtex)
   Pyruvate [extracellular] <=> Pyruvate [periplasm]

192. Transport of Pyruvate Reversible via Proton Symport, periplasmatic (PYRt2rpp)
   H+ [periplasm] + Pyruvate [periplasm] <=> H+ [cytoplasm] + Pyruvate [cytoplasm]

193. Riboflavin diffusion extracellular to periplasm (RIBFLVtex)
   Riboflavin [extracellular] <=> Riboflavin [periplasm]

194. riboflavin transport in via proton symport reversible, periplasmatic (RIBFLVt2rpp)
   H+ [periplasm] + Riboflavin [periplasm] <=> H+ [cytoplasm] + Riboflavin [cytoplasm]

195. L-serine diffusion extracellular to periplasm (SER_Ltex)
   L-serine [extracellular] <=> L-serine [periplasm]

196. Major Facilitator (Mfs) Tcdb:2.A.18.8.1, periplasmatic (r2471pp)
   H+ [periplasm] + L-serine [periplasm] => H+ [cytoplasm] + L-serine [cytoplasm]

197. Major Facilitator (Mfs) Tcdb:2.A.1.44.1, periplasmatic (r2526pp)
   L-serine [periplasm] <=> L-serine [cytoplasm]

198. sulfate diffusion extracellular to periplasm (SO4tex)
   sulfate [extracellular] <=> sulfate [periplasm]

199. sulfate transport in via proton symport, periplasmatic (SO4t2pp)
   H+ [periplasm] + sulfate [periplasm] <=> H+ [cytoplasm] + sulfate [cytoplasm]

200. Spermidine diffusion extracellular to periplasm (SPMDtex)
   Spermidine [extracellular] <=> Spermidine [periplasm]

201. spermidine transport via ABC system, periplasmatic (SPMDabcpp), EC 3.6.3.31
   ATP [cytoplasm] + H2O [cytoplasm] + Spermidine [periplasm] => ADP [cytoplasm] + H+ [cytoplasm] + phosphate [cytoplasm] + Spermidine [cytoplasm]

202. Succinate diffusion extracellular to periplasm (SUCCtex)
   Succinate [extracellular] <=> Succinate [periplasm]

203. succinate transport via proton symport, periplasmatic (SUCCt2rpp)
   H+ [periplasm] + Succinate [periplasm] <=> H+ [cytoplasm] + Succinate [cytoplasm]

204. Taurine diffusion extracellular to periplasm (TAURtex)
   Taurine [extracellular] <=> Taurine [periplasm]

205. Taurocholate diffusion extracellular to periplasm (TCHOLAtex)
   taurocholate [extracellular] <=> taurocholate [periplasm]

206. taurochenodeoxycholate diffusion extracellular to periplasm (TDCHOLAtex)
   taurochenodeoxycholate [extracellular] <=> taurochenodeoxycholate [periplasm]

207. Taurodeoxycholic acid diffusion extracellular to periplasm (TDECHOLAtex)
   Taurodeoxycholic acid [extracellular] <=> Taurodeoxycholic acid [periplasm]

208. Thiamin diffusion extracellular to periplasm (THMtex)
   Thiamin [extracellular] <=> Thiamin [periplasm]

209. Thiamine Transport in via Proton Antiport, periplasmatic (THMt3pp)
   H+ [cytoplasm] + Thiamin [periplasm] <=> H+ [periplasm] + Thiamin [cytoplasm]

210. Thymidine diffusion extracellular to periplasm (THYMDtex)
   Thymidine [extracellular] <=> Thymidine [periplasm]

211. Thymidine Transport in via Proton Symport Reversible, periplasmatic (THMDt2rpp)
   H+ [periplasm] + Thymidine [periplasm] <=> H+ [cytoplasm] + Thymidine [cytoplasm]

212. Urea diffusion extracellular to periplasm (UREAtex)
   Urea [extracellular] <=> Urea [periplasm]

213. Urea Transport via Facilitate Diffusion, periplasmatic (UREAtpp)
   Urea [periplasm] <=> Urea [cytoplasm]

214. L-valine diffusion extracellular to periplasm (VAL_Ltex)
   L-valine [extracellular] <=> L-valine [periplasm]

215. L-valine reversible transport via proton symport, periplasmatic (VALt2rpp)
   H+ [periplasm] + L-valine [periplasm] <=> H+ [cytoplasm] + L-valine [cytoplasm]